Path2Models BMID000000140989: Reactions with no subsystem (part 4 of 6)
Organism: Salmonella bongori (strain ATCC 43975 / DSM 13772 / NCTC 12419)
830 reactions and 603 genes.

408. MNXR23871_i, EC 1.1.1.100
   H(+) + NADPH + a 3-oxo-decanoyl-[acp] ⇌ NADP(+) + an (R)-3-hydroxydecanoyl-[acp]  (intracellular)
   Genes: MetaCyc_GJAH_1057_MONOMER

409. MNXR20342_i, EC 4.2.1.59
   H2O + a trans-Δ2-decenoyl-[acp] ⇌ an (R)-3-hydroxydecanoyl-[acp]  (intracellular)

410. MNXR64037_i, EC 1.1.1.100
   H(+) + a cis,cis-delta9,21-3-oxo-C40:2-[acp] + NADPH ⇌ a cis,cis-delta9,21-3-hydroxyC40:2-[acp] + NADP(+)  (intracellular)
   Genes: MetaCyc_GJAH_1057_MONOMER

411. MNXR23868_i, EC 1.1.1.100
   H(+) + NADPH + a 3-oxo-octanoyl-[acp] ⇌ a (R)-3-hydroxyoctanoyl-[acp] + NADP(+)  (intracellular)
   Genes: MetaCyc_GJAH_1057_MONOMER

412. MNXR20007_i, EC 4.2.1.59
   H2O + a trans oct-2-enoyl-[acp] ⇌ a (R)-3-hydroxyoctanoyl-[acp]  (intracellular)

413. MNXR24442_i, EC 1.1.1.100
   NADPH + a 3-oxo-behenoyl-[acp] ⇌ NADP(+) + a (R)-3-hydroxybehenoyl-[acp]  (intracellular)
   Genes: MetaCyc_GJAH_1057_MONOMER

414. MNXR64011_i, EC 1.1.1.100
   H(+) + a cis,cis-delta13,31-3-oxo-C50:2-[acp] + NADPH ⇌ a cis,cis-delta13,31-3-hydroxy C50:2-[acp] + NADP(+)  (intracellular)
   Genes: MetaCyc_GJAH_1057_MONOMER

415. MNXR24130_i, EC 1.1.1.100
   H(+) + a 3-oxo-cis-Δ5-dodecenoyl-[acp] + NADPH ⇌ a 3R-hydroxy cis Δ5-dodecenoyl-[acp] + NADP(+)  (intracellular)
   Genes: MetaCyc_GJAH_1057_MONOMER

416. MNXR24131_i, EC 4.2.1.59
   a trans-Δ3-cis-Δ5-dodecenoyl-[acp] + H2O ⇌ a 3R-hydroxy cis Δ5-dodecenoyl-[acp]  (intracellular)

417. reduced-riboflavin:NADP+ oxidoreductase, EC 1.5.1.30, 1.5.1.41
   2 H(+) + riboflavin + NADPH ⇌ H(+) + reduced riboflavin + NADP(+)  (intracellular)
   Genes: MetaCyc_GJAH_3544_MONOMER

418. MNXR64052_i, EC 1.1.1.100
   H(+) + a cis-delta7-3-oxo-C26:1-[acp] + NADPH ⇌ a cis-delta7-3-hydroxyC26:1-[acp] + NADP(+)  (intracellular)
   Genes: MetaCyc_GJAH_1057_MONOMER

419. MNXR64073_i, EC 1.1.1.100
   H(+) + a cis,cis-delta9,27-3-oxo-C46:2-[acp] + NADPH ⇌ a cis,cis-delta9,27-3-hydroxyC46:2-[acp] + NADP(+)  (intracellular)
   Genes: MetaCyc_GJAH_1057_MONOMER

420. MNXR64065_i, EC 1.1.1.100
   H(+) + a cis,cis-delta15,27-3-oxo-C46:2-[acp] + NADPH ⇌ a cis,cis-delta15,27-3-hydroxyC46:2-[acp] + NADP(+)  (intracellular)
   Genes: MetaCyc_GJAH_1057_MONOMER

421. MNXR64059_i, EC 1.1.1.100
   H(+) + a cis,cis-delta19,37-3-oxo-C56:2-[acp] + NADPH ⇌ a cis,cis-delta19,37-3-hydroxy-C56:2-[acp] + NADP(+)  (intracellular)
   Genes: MetaCyc_GJAH_1057_MONOMER

422. MNXR64051_i, EC 1.1.1.100
   H(+) + a cis-delta15-3-oxo-C34:1-[acp] + NADPH ⇌ a cis-delta15-3-hydroxyC34:1-[acp] + NADP(+)  (intracellular)
   Genes: MetaCyc_GJAH_1057_MONOMER

423. MNXR64039_i, EC 1.1.1.100
   H(+) + a cis-delta13-3-oxo-C32:1-[acp] + NADPH ⇌ a cis-delta13-3-hydroxyC32:1-[acp] + NADP(+)  (intracellular)
   Genes: MetaCyc_GJAH_1057_MONOMER

424. MNXR23888_i, EC 1.1.1.100
   H(+) + a 3-oxo-petroslinoyl-[acp] + NADPH ⇌ a (R)-3-hydroxypetroselinoyl-[acp] + NADP(+)  (intracellular)
   Genes: MetaCyc_GJAH_1057_MONOMER

425. MNXR21506_i, EC 1.1.1.100
   H(+) + a 3-oxo-glutaryl-[acp] methyl ester + NADPH ⇌ a 3R-hydroxyglutaryl-[acp] methyl ester + NADP(+)  (intracellular)
   Genes: MetaCyc_GJAH_1057_MONOMER

426. MNXR21507_i, EC 4.2.1.59
   a 3R-hydroxyglutaryl-[acp] methyl ester ⇌ an enoylglutaryl-[acp] methyl ester + H2O  (intracellular)

427. MNXR21508_i, EC 1.3.1.10
   H(+) + an enoylglutaryl-[acp] methyl ester + NADPH ⇌ a glutaryl-[acp] methyl ester + NADP(+)  (intracellular)
   Genes: MetaCyc_GJAH_1572_MONOMER

428. MNXR37413_i, EC 2.3.1.41
   a 3-oxo-pimelyl-[acp] methyl ester + CO(2) + holo-[acyl-carrier protein] ⇌ a glutaryl-[acp] methyl ester + a malonyl-[acp]  (intracellular)
   Genes: MetaCyc_GJAH_2161_MONOMER

429. MNXR64018_i, EC 2.3.1.41
   a cis-delta19-C38:1-[acp] + a malonyl-[acp] ⇌ a cis-delta21-3-oxo-C40:1-[acp] + CO(2) + holo-[acyl-carrier protein]  (intracellular)
   Genes: MetaCyc_GJAH_2161_MONOMER

430. MNXR64043_i, EC 1.1.1.100
   H(+) + a cis-delta21-3-oxo-C40:1-[acp] + NADPH ⇌ a cis-delta21-3-hydroxyC40:1-[acp] + NADP(+)  (intracellular)
   Genes: MetaCyc_GJAH_1057_MONOMER

431. MNXR64079_i, EC 1.1.1.100
   H(+) + a cis,cis-delta17,29-3-oxo-C48:2-[acp] + NADPH ⇌ a cis,cis-delta17,29-3-hydroxyC48:2-[acp] + NADP(+)  (intracellular)
   Genes: MetaCyc_GJAH_1057_MONOMER

432. MNXR64035_i, EC 1.1.1.100
   H(+) + a cis-delta9-3-oxo-C28:1-[acp] + NADPH ⇌ a cis-delta9-3-hydroxyC28:1-[acp] + NADP(+)  (intracellular)
   Genes: MetaCyc_GJAH_1057_MONOMER

433. MNXR64021_i, EC 1.1.1.100
   H(+) + a cis-delta11-3-oxo-C30:1-[acp] + NADPH ⇌ a cis-delta11-3-hydroxyC30:1-[acp] + NADP(+)  (intracellular)
   Genes: MetaCyc_GJAH_1057_MONOMER

434. MNXR23882_i, EC 1.1.1.100
   H(+) + NADPH + a 3-oxo-palmitoyl-[acp] ⇌ an (R)-3-hydroxypalmitoyl-[acp] + NADP(+)  (intracellular)
   Genes: MetaCyc_GJAH_1057_MONOMER

435. MNXR20008_i, EC 4.2.1.59
   H2O + a trans hexadecenoyl-[acp] ⇌ an (R)-3-hydroxypalmitoyl-[acp]  (intracellular)

436. MNXR64012_i, EC 1.1.1.100
   H(+) + a cis-delta19-3-oxo-C38:1-[acp] + NADPH ⇌ a cis-delta19-3-hydroxyC38:1-[acp] + NADP(+)  (intracellular)
   Genes: MetaCyc_GJAH_1057_MONOMER

437. MNXR64031_i, EC 1.1.1.100
   H(+) + a cis,cis-delta13,25-3-oxo-C44:2-[acp] + NADPH ⇌ a cis,cis-delta13,25-3-hydroxyC44:2-[acp] + NADP(+)  (intracellular)
   Genes: MetaCyc_GJAH_1057_MONOMER

438. MNXR23892_i, EC 1.1.1.100
   H(+) + a 3-oxo-cis-vaccenoyl-[acp] + NADPH ⇌ a (R)-3-hydroxy-cis-vaccenoyl-[acp] + NADP(+)  (intracellular)
   Genes: MetaCyc_GJAH_1057_MONOMER

439. MNXR23893_i, EC 4.2.1.59
   a (R)-3-hydroxy-cis-vaccenoyl-[acp] ⇌ a cis-vaccen-2-enoyl-[acp] + H2O  (intracellular)

440. MNXR23894_i
   H(+) + a cis-vaccen-2-enoyl-[acp] + NADPH ⇌ a cis-vaccenoyl-[acp] + NADP(+)  (intracellular)

441. MNXR37890_i, EC 3.1.2.14
   H(+) + cis-vaccenate + holo-[acyl-carrier protein] ⇌ a cis-vaccenoyl-[acp] + H2O  (intracellular)

442. MNXR20965_i, EC 1.1.1.100
   H(+) + a 3-oxo-cis-Δ7-tetradecenoyl-[acp] + NADPH ⇌ a 3R-hydroxy cis Δ7-tetradecenoyl-[acp] + NADP(+)  (intracellular)
   Genes: MetaCyc_GJAH_1057_MONOMER

443. MNXR20966_i, EC 4.2.1.59
   a 3R-hydroxy cis Δ7-tetradecenoyl-[acp] ⇌ a trans-Δ3-cis-Δ7-tetradecenoyl-[acp] + H2O  (intracellular)

444. MNXR20967_i, EC 1.3.1.10
   H(+) + a trans-Δ3-cis-Δ7-tetradecenoyl-[acp] + NADPH ⇌ a cis-Δ7-tetradecenoyl-[acp] + NADP(+)  (intracellular)
   Genes: MetaCyc_GJAH_1572_MONOMER

445. MNXR37316_i, EC 2.3.1.41
   a 3-oxo-cis-Δ9-hexadecenoyl-[acp] + CO(2) + holo-[acyl-carrier protein] ⇌ a cis-Δ7-tetradecenoyl-[acp] + a malonyl-[acp]  (intracellular)
   Genes: MetaCyc_GJAH_2161_MONOMER

446. RXN3O-1803
   a palmitoyl-[acp] + a malonyl-[acp] ⇌ a 3-oxo-stearoyl-[acp] + CO(2) + holo-[acyl-carrier protein]  (intracellular)
   Genes: MetaCyc_GJAH_2161_MONOMER

447. MNXR63788_i, EC 2.3.1.41
   H(+) + a palmitoyl-[acp] + malonyl-CoA ⇌ a 3-oxo-stearoyl-[acp] + CoA + CO(2)  (intracellular)
   Genes: MetaCyc_GJAH_2161_MONOMER

448. MNXR23932_i, EC 1.1.1.100
   H(+) + a 3-oxo-stearoyl-[acp] + NADPH ⇌ a (R)-3-hydroxystearoyl-[acp] + NADP(+)  (intracellular)

449. MNXR23933_i, EC 4.2.1.59
   a trans-octadec-2-enoyl-[acp] + H2O ⇌ a (R)-3-hydroxystearoyl-[acp]  (intracellular)

450. MNXR64091_i, EC 1.1.1.100
   H(+) + a cis,cis-delta19,31-3-oxo-C50:2-[acp] + NADPH ⇌ a cis,cis-delta19,31-3-hydroxyC50:2-[acp] + NADP(+)  (intracellular)
   Genes: MetaCyc_GJAH_1057_MONOMER

451. MNXR64085_i, EC 1.1.1.100
   H(+) + a cis,cis-delta11,29-3-oxo-C48:2-[acp] + NADPH ⇌ a cis,cis-delta11,29-3-hydroxy C48:2-[acp] + NADP(+)  (intracellular)
   Genes: MetaCyc_GJAH_1057_MONOMER

452. MNXR64074_i, EC 1.1.1.100
   H(+) + a cis,cis-delta21,39-3-oxo-C58:2-[acp] + NADPH ⇌ a cis,cis-delta21,39-3-hydroxyC58:2-[acp] + NADP(+)  (intracellular)
   Genes: MetaCyc_GJAH_1057_MONOMER

453. MNXR22202_i, EC 1.3.1.34
   NADPH + a trans-2,trans-4-dienoyl-CoA ⇌ NADP(+) + a trans-3-enoyl-CoA  (intracellular)
   Genes: MetaCyc_GJAH_2873_MONOMER

454. MNXR22954_i, EC 1.3.1.34
   H(+) + NADP(+) + a trans-3-enoyl-CoA ⇌ a 2-trans-4-cis-dienoyl-CoA + NADPH  (intracellular)
   Genes: MetaCyc_GJAH_2873_MONOMER

455. MNXR64040_i, EC 1.1.1.100
   H(+) + a cis,cis-delta7,19-3-oxo-C38:2-[acp] + NADPH ⇌ a cis,cis-delta7,19-3-hydroxyC38:2-[acp] + NADP(+)  (intracellular)
   Genes: MetaCyc_GJAH_1057_MONOMER

456. RXN-14014
   (4S)-4-hydroxy-2,3,4,5-tetrahydro-(2S)-dipicolinate + NADPH + H(+) ⇌ (S)-2,3,4,5-tetrahydrodipicolinate(2-) + NADP(+) + H2O  (intracellular)
   Genes: MetaCyc_GJAH_49_MONOMER

457. MNXR21510_i, EC 1.1.1.100
   H(+) + a 3-oxo-pimelyl-[acp] methyl ester + NADPH ⇌ a 3R-hydroxypimelyl-[acp] methyl ester + NADP(+)  (intracellular)
   Genes: MetaCyc_GJAH_1057_MONOMER

458. MNXR21511_i, EC 4.2.1.59
   a 3R-hydroxypimelyl-[acp] methyl ester ⇌ an enoylpimelyl-[acp] methyl ester + H2O  (intracellular)

459. MNXR21512_i, EC 1.3.1.10
   H(+) + an enoylpimelyl-[acp] methyl ester + NADPH ⇌ a pimelyl-[acp] methyl ester + NADP(+)  (intracellular)
   Genes: MetaCyc_GJAH_1572_MONOMER

460. MNXR21513_i, EC 3.1.1.85
   H(+) + a pimelyl-[acp] + methanol ⇌ a pimelyl-[acp] methyl ester + H2O  (intracellular)

461. MNXR19616_i, EC 1.1.1.100
   H(+) + NADPH + a 3-oxoacyl-[acp] ⇌ NADP(+) + a (3R)-3-hydroxyacyl-[acyl-carrier protein]  (intracellular)
   Genes: MetaCyc_GJAH_1057_MONOMER

462. MNXR19611_i, EC 4.2.1.59
   H2O + a trans-2-enoyl-[acyl-carrier protein] ⇌ a (3R)-3-hydroxyacyl-[acyl-carrier protein]  (intracellular)

463. MNXR20300_i, EC 1.3.1.34
   H(+) + trans-Δ2, cis-Δ4-decadienoyl-CoA + NADPH ⇌ NADP(+) + trans-dec-2-enoyl-CoA  (intracellular)
   Genes: MetaCyc_GJAH_2873_MONOMER

464. MNXR64024_i, EC 1.1.1.100
   H(+) + a cis,cis-delta5,23-3-oxo-C42:2-[acp] + NADPH ⇌ a cis,cis-delta5,23-3-hydroxyC42:2-[acp] + NADP(+)  (intracellular)
   Genes: MetaCyc_GJAH_1057_MONOMER

465. MNXR64017_i, EC 1.1.1.100
   H(+) + a cis,cis-delta15,33-3-oxo-C52:2-[acp] + NADPH ⇌ a cis,cis-delta15,33-3-hydroxy C52:2-[acp] + NADP(+)  (intracellular)
   Genes: MetaCyc_GJAH_1057_MONOMER

466. NADPH2:quinone oxidoreductase, EC 1.6.5.5
   a quinone + NADPH ⇌ NADP(+) + semiquinone  (intracellular)
   Genes: MetaCyc_GJAH_3739_MONOMER

467. MNXR64080_i, EC 1.1.1.100
   H(+) + a cis-delta5-3-oxo-C24:1-[acp] + NADPH ⇌ a cis-delta5-3-hydroxyC24:1-[acp] + NADP(+)  (intracellular)

468. MNXR64056_i, EC 1.1.1.100
   H(+) + a cis,cis-delta7,25-3-oxo-C44:2-[acp] + NADPH ⇌ a cis,cis-delta7,25-3-hydroxyC44:2-[acp] + NADP(+)  (intracellular)
   Genes: MetaCyc_GJAH_1057_MONOMER

469. MNXR62742_i, EC 1.1.1.100
   H(+) + NADPH + a 3-oxo-docosapentaenoyl [acp] ⇌ NADP(+) + 3R-hydroxy-docosapentaenoyl [acp]  (intracellular)

470. MNXR3146_i, EC 1.1.1.86
   H(+) + (S)-2-hydroxy-2-ethyl-3-oxobutanoate + NADPH ⇌ (2R,3R)-2,3-dihydroxy-3-methylpentanoate + NADP(+)  (intracellular)
   Genes: MetaCyc_GJAH_3479_MONOMER

471. MNXR20969_i, EC 1.1.1.100
   H(+) + a 3-oxo-cis-Δ9-hexadecenoyl-[acp] + NADPH ⇌ a 3R-hydroxy cis Δ9-hexadecenoyl-[acp] + NADP(+)  (intracellular)

472. MNXR20970_i, EC 4.2.1.59
   a 3R-hydroxy cis Δ9-hexadecenoyl-[acp] ⇌ a trans-Δ3-cis-Δ9-hexadecenoyl-[acp] + H2O  (intracellular)

473. MNXR20971_i, EC 1.3.1.10
   H(+) + a trans-Δ3-cis-Δ9-hexadecenoyl-[acp] + NADPH ⇌ NADP(+) + a palmitoleoyl-[acp]  (intracellular)
   Genes: MetaCyc_GJAH_1572_MONOMER

474. MNXR37888_i, EC 3.1.2.14
   H2O + a palmitoleoyl-[acp] ⇌ H(+) + holo-[acyl-carrier protein] + palmitoleate  (intracellular)

475. MNXR38007_i, EC 2.3.1.51
   1-palmitoyl-sn-glycerol 3-phosphate + a palmitoyl-[acp] ⇌ dipalmitoyl phosphatidate + holo-[acyl-carrier protein]  (intracellular)

476. MNXR37931_i
   a cis-Δ3-decenoyl-[acp] + a malonyl-[acp] ⇌ a 3-oxo-cis-Δ5-dodecenoyl-[acp] + CO(2) + holo-[acyl-carrier protein]  (intracellular)
   Genes: MetaCyc_GJAH_1055_MONOMER or MetaCyc_GJAH_1059_MONOMER

477. MNXR64033_i, EC 2.3.1.41
   a cis-delta7-C26:1-[acp] + a malonyl-[acp] ⇌ a cis-delta9-3-oxo-C28:1-[acp] + CO(2) + holo-[acyl-carrier protein]  (intracellular)
   Genes: MetaCyc_GJAH_2161_MONOMER

478. MNXR64084_i, EC 2.3.1.41
   a cis-delta15-C34:1-[acp] + a malonyl-[acp] ⇌ a cis-delta17-3-oxo-C36:1-[acp] + CO(2) + holo-[acyl-carrier protein]  (intracellular)
   Genes: MetaCyc_GJAH_2161_MONOMER

479. MNXR64086_i, EC 1.1.1.100
   H(+) + a cis-delta17-3-oxo-C36:1-[acp] + NADPH ⇌ a cis-delta17-3-hydroxyC36:1-[acp] + NADP(+)  (intracellular)

480. MNXR23864_i, EC 1.1.1.100
   H(+) + NADPH + a 3-oxo-hexanoyl-[acp] ⇌ an (R)-3-hydroxyhexanoyl-[acp] + NADP(+)  (intracellular)

481. MNXR23865_i, EC 4.2.1.59
   H2O + a trans hex-2-enoyl-[acp] ⇌ an (R)-3-hydroxyhexanoyl-[acp]  (intracellular)

482. MNXR62733_i, EC 1.1.1.100
   H(+) + NADPH + 3-oxo-eicosatrienoyl-CoA ⇌ NADP(+) + 3-hydroxy-eicosatrienoyl-CoA  (intracellular)
   Genes: MetaCyc_GJAH_1057_MONOMER

483. 2-dehydro-D-gluconate:NADP+ 2-oxidoreductase, EC 1.1.1.274
   H(+) + NADPH + 2,5-didehydro-D-gluconate ⇌ NADP(+) + 2-dehydro-D-gluconate  (intracellular)
   Genes: MetaCyc_GJAH_2779_MONOMER

484. MNXR23861_i, EC 1.1.1.100
   H(+) + NADPH + an acetoacetyl-[acp] ⇌ NADP(+) + a (R)-3-hydroxybutanoyl-[acp]  (intracellular)
   Genes: MetaCyc_GJAH_1057_MONOMER

485. MNXR20006_i, EC 4.2.1.59
   H2O + a crotonyl-[acp] ⇌ a (R)-3-hydroxybutanoyl-[acp]  (intracellular)

486. MNXR62989_i, EC 1.1.1.100
   H(+) + NADPH + 3-oxo-docosapentaenoyl-CoA ⇌ NADP(+) + 3-hydroxy-docosapentaenoyl-CoA  (intracellular)
   Genes: MetaCyc_GJAH_1057_MONOMER

487. MNXR23872_i, EC 1.3.1.39
   H(+) + NADPH + a trans-Δ2-decenoyl-[acp] ⇌ NADP(+) + a decanoyl-[acp]  (intracellular)
   Genes: MetaCyc_GJAH_1572_MONOMER

488. MNXR23951_i, EC 1.3.1.9
   H(+) + NADH(2-) + a trans-Δ2-decenoyl-[acp] ⇌ a decanoyl-[acp] + NAD(+)  (intracellular)

489. acyl-[acyl-carrier-protein]:NAD+ oxidoreductase, EC 1.3.1.9
   H(+) + NADH(2-) + a trans-2-enoyl-[acyl-carrier protein] ⇌ NAD(+) + acyl-[acyl-carrier protein]  (intracellular)
   Genes: MetaCyc_GJAH_1572_MONOMER

490. RXN-13835
   acyl-[acyl-carrier protein] + a reduced flavodoxin + dioxygen ⇌ a 7-hydroxy-long-chain acyl-[acp]: + an oxidized flavodoxin + H2O  (intracellular)

491. RXN-13991
   a 7,8-dihydroxy-long-chain acyl-[acp]: + dioxygen + a reduced flavodoxin ⇌ 7-oxoheptanoyl-[acyl-carrier-protein]: + an n-alkanal + 2 H2O + an oxidized flavodoxin  (intracellular)

492. RXN-13834
   acyl-[acyl-carrier protein] + 2 a reduced flavodoxin + 3 dioxygen ⇌ a pimelyl-[acp] + an n-alkanal + 2 an oxidized flavodoxin + 3 H2O + H(+)  (intracellular)

493. RXN-13836
   a 7-hydroxy-long-chain acyl-[acp]: + a reduced flavodoxin + dioxygen ⇌ a 7,8-dihydroxy-long-chain acyl-[acp]: + an oxidized flavodoxin + H2O  (intracellular)

494. MNXR24366_i
   H2O + dGTP(3-) + an oxidized flavodoxin ⇌ a reduced flavodoxin + GTP  (intracellular)

495. MNXR49917_i, EC 1.97.1.4
   S-adenosyl-L-methionine + a reduced flavodoxin + a [formate C acetyltransferase]-glycine ⇌ a [formate C acetyltransferase]-glycin -2-yl radical + a flavodoxin semiquinone + 5'-deoxyadenosine + L-methionine zwitterion  (intracellular)
   Genes: MetaCyc_GJAH_745_MONOMER

496. MNXR63596_i, EC 1.8.4.11
   thioredoxin + a protein-L-methionine-(S)-S-oxide ⇌ thioredoxin disulfide + H2O + L-methionine zwitterion  (intracellular)
   Genes: MetaCyc_GJAH_3900_MONOMER

497. MNXR61474_i, EC 1.8.4.12
   thioredoxin + a protein-L-methionine-(R)-S-oxide ⇌ thioredoxin disulfide + H2O + L-methionine zwitterion  (intracellular)
   Genes: MetaCyc_GJAH_3900_MONOMER

498. MNXR61744_i, EC 3.4.11.18
   H2O + a protein with N-terminal methionine ⇌ L-methionine zwitterion + a peptide  (intracellular)
   Genes: MetaCyc_GJAH_205_MONOMER

499. S-adenosyl-L-methionine:fluoride adenosyltransferase, EC 2.5.1.63
   5'-deoxy-5'-fluoroadenosine + L-methionine zwitterion ⇌ S-adenosyl-L-methionine + fluoride  (intracellular)

500. R02961, EC 2.1.1.72
   H(+) + DNA-6-Methyl-Amino-Purines + S-adenosyl-L-homocysteine ⇌ DNA-Adenines + S-adenosyl-L-methionine  (intracellular)
   Genes: MetaCyc_GJAH_274_MONOMER or MetaCyc_GJAH_320_MONOMER or MetaCyc_GJAH_3117_MONOMER

501. MNXR6043_i, EC 2.1.1.107
   S-adenosyl-L-homocysteine + precorrin-2(7-) ⇌ S-adenosyl-L-methionine + precorrin-1(8-)  (intracellular)
   Genes: MetaCyc_GJAH_3111_MONOMER

502. S-adenosyl-L-methionine:uroporphyrinogen-III C-methyltransferase, EC 2.1.1.107
   H(+) + S-adenosyl-L-homocysteine + precorrin-1(8-) ⇌ S-adenosyl-L-methionine + uroporphyrinogen III(8-)  (intracellular)
   Genes: MetaCyc_GJAH_3507_MONOMER or MetaCyc_GJAH_3111_MONOMER

503. MNXR5286_i, EC 2.1.1.107
   H(+) + 2 S-adenosyl-L-homocysteine + precorrin-2(7-) ⇌ 2 S-adenosyl-L-methionine + uroporphyrinogen III(8-)  (intracellular)
   Genes: MetaCyc_GJAH_3507_MONOMER or MetaCyc_GJAH_3111_MONOMER

504. S-adenosyl-L-methionine:tRNA 5-methylaminomethyl-2-thiouridine methyltransferase, EC 2.1.1.61
   H(+) + S-adenosyl-L-homocysteine + tRNA containing 5-methylaminomethyl-2-thiouridylate ⇌ S-adenosyl-L-methionine + a tRNA containing 5-aminomethyl-2-thiouridine  (intracellular)
   Genes: MetaCyc_GJAH_1094_MONOMER

505. MNXR23690_i, EC 2.1.1.163
   H(+) + menaquinone-7 + S-adenosyl-L-homocysteine ⇌ demethylmenaquinone-7 + S-adenosyl-L-methionine  (intracellular)
   Genes: MetaCyc_GJAH_3535_MONOMER

506. MNXR23710_i, EC 2.1.1.163
   H(+) + S-adenosyl-L-homocysteine + menaquinol-6 ⇌ S-adenosyl-L-methionine + demethylmenaquinol-6  (intracellular)
   Genes: MetaCyc_GJAH_3535_MONOMER

507. MNXR710_i, EC 2.1.1.163
   H(+) + S-adenosyl-L-homocysteine + menaquinol-8 ⇌ S-adenosyl-L-methionine + 2-demethylmenaquinol-8  (intracellular)
   Genes: MetaCyc_GJAH_3535_MONOMER

508. MNXR19361_i, EC 2.1.1.77
   H(+) + S-adenosyl-L-homocysteine + a protein L-β-isoaspartate α-methyl ester ⇌ S-adenosyl-L-methionine + a [protein]-L-β-isoaspartate  (intracellular)
   Genes: MetaCyc_GJAH_2555_MONOMER

509. MNXR57541_i, EC 2.1.1.221
   H(+) + S-adenosyl-L-homocysteine + N1-methylguanine9 in tRNA ⇌ guanine9 in tRNA + S-adenosyl-L-methionine  (intracellular)
   Genes: MetaCyc_GJAH_2404_MONOMER

510. MNXR57540_i, EC 2.1.1.228
   H(+) + S-adenosyl-L-homocysteine + N1-methylguanine37 in tRNA ⇌ guanine37 in tRNA + S-adenosyl-L-methionine  (intracellular)
   Genes: MetaCyc_GJAH_2404_MONOMER

511. MNXR32575_i, EC 4.2.1.75
   H2O + uroporphyrinogen III(8-) ⇌ hydroxymethylbilane  (intracellular)
   Genes: MetaCyc_GJAH_3508_MONOMER

512. MNXR37222_i, EC 2.5.1.61
   4 H(+) + H2O + 4 porphobilinogen(1-) ⇌ 4 H(+) + 4 NH4(+) + hydroxymethylbilane  (intracellular)
   Genes: MetaCyc_GJAH_3509_MONOMER

513. MNXR57681_i, EC 3.5.1.-, 3.5.1.19
   pyrazinecarboxamide + H2O ⇌ pyrazine-2-carboxylate + NH4(+)  (intracellular)
   Genes: MetaCyc_GJAH_1166_MONOMER

514. MNXR63351_i
   2 H(+) + H2O + dioxygen + 4-Imidazolone-5-propanoate ⇌ NH4(+) + formate + 4-oxoglutaramate  (intracellular)

515. GTP 7,8-8,9-dihydrolase, EC 3.5.4.16
   H2O + GTP ⇌ H(+) + formate + 7,8-dihydroneopterin 3'-triphosphate(4-)  (intracellular)
   Genes: MetaCyc_GJAH_2010_MONOMER

516. glycinamide ribonucleotide transformylase, EC 2.1.2.-
   H(+) + N(2)-formyl-N(1)-(5-phospho-D-ribosyl)glycinamide(2-) + ADP + phosphate ⇌ ATP + formate + N(1)-(5-phospho-D-ribosyl)glycinamide(1-)  (intracellular)
   Genes: MetaCyc_GJAH_1730_MONOMER

517. MNXR22864_i
   H2O + formyl-isoglutamine ⇌ formate + L-isoglutamine  (intracellular)

518. MNXR61786_i, EC 3.4.21.89
   H2O + a peptide with a leader sequence ⇌ a leader sequence + a peptide  (intracellular)
   Genes: MetaCyc_GJAH_2363_MONOMER

519. MNXR61742_i, EC 3.4.11.15, 3.4.11.20, 3.4.11.21, 3.4.11.3, 3.4.11.6, 3.4.18.1, 3.4.21.-, 3.4.21.1, 3.4.21.10, 3.4.21.100, 3.4.21.102, 3.4.21.103, 3.4.21.106, 3.4.21.107, 3.4.21.108, 3.4.21.109, 3.4.21.112, 3.4.21.117, 3.4.21.118, 3.4.21.12, 3.4.21.19, 3.4.21.2, 3.4.21.20, 3.4.21.25, 3.4.21.26, 3.4.21.3, 3.4.21.34, 3.4.21.35, 3.4.21.36, 3.4.21.37, 3.4.21.39, 3.4.21.4, 3.4.21.48, 3.4.21.49, 3.4.21.50, 3.4.21.53, 3.4.21.57, 3.4.21.59, 3.4.21.61, 3.4.21.62, 3.4.21.63, 3.4.21.64, 3.4.21.65, 3.4.21.66, 3.4.21.67, 3.4.21.70, 3.4.21.71, 3.4.21.76, 3.4.21.78, 3.4.21.79, 3.4.21.80, 3.4.21.81, 3.4.21.82, 3.4.21.90, 3.4.21.91, 3.4.21.92, 3.4.21.93, 3.4.21.94, 3.4.21.96, 3.4.21.97, 3.4.21.99, 3.4.22.1, 3.4.22.10, 3.4.22.15, 3.4.22.16, 3.4.22.2, 3.4.22.25, 3.4.22.27, 3.4.22.3, 3.4.22.30, 3.4.22.31, 3.4.22.32, 3.4.22.33, 3.4.22.34, 3.4.22.35, 3.4.22.37, 3.4.22.38, 3.4.22.39, 3.4.22.41, 3.4.22.42, 3.4.22.43, 3.4.22.44, 3.4.22.46, 3.4.22.47, 3.4.22.48, 3.4.22.50, 3.4.22.51, 3.4.22.52, 3.4.22.6, 3.4.22.67, 3.4.22.7, 3.4.22.8, 3.4.23.1, 3.4.23.12, 3.4.23.16, 3.4.23.18, 3.4.23.19, 3.4.23.2, 3.4.23.20, 3.4.23.21, 3.4.23.22, 3.4.23.23, 3.4.23.24, 3.4.23.25, 3.4.23.26, 3.4.23.28, 3.4.23.29, 3.4.23.3, 3.4.23.30, 3.4.23.31, 3.4.23.32, 3.4.23.34, 3.4.23.40, 3.4.23.41, 3.4.23.42, 3.4.23.44, 3.4.23.47, 3.4.23.49, 3.4.23.5, 3.4.24.1, 3.4.24.11, 3.4.24.12, 3.4.24.15, 3.4.24.17, 3.4.24.18, 3.4.24.20, 3.4.24.21, 3.4.24.22, 3.4.24.23, 3.4.24.24, 3.4.24.25, 3.4.24.26, 3.4.24.27, 3.4.24.28, 3.4.24.29, 3.4.24.30, 3.4.24.31, 3.4.24.33, 3.4.24.34, 3.4.24.35, 3.4.24.36, 3.4.24.37, 3.4.24.38, 3.4.24.39, 3.4.24.40, 3.4.24.41, 3.4.24.42, 3.4.24.43, 3.4.24.44, 3.4.24.45, 3.4.24.46, 3.4.24.47, 3.4.24.48, 3.4.24.49, 3.4.24.50, 3.4.24.51, 3.4.24.52, 3.4.24.53, 3.4.24.54, 3.4.24.6, 3.4.24.60, 3.4.24.61, 3.4.24.62, 3.4.24.63, 3.4.24.65, 3.4.24.66, 3.4.24.67, 3.4.24.69, 3.4.24.72, 3.4.24.73, 3.4.24.74, 3.4.24.78, 3.4.24.81, 3.4.24.83, 3.4.24.85, 3.4.25.1, 5.3.4.1
   protein polypeptide chain ⇌ a peptide  (intracellular)
   Genes: MetaCyc_GJAH_888_MONOMER or MetaCyc_GJAH_890_MONOMER or MetaCyc_GJAH_1168_MONOMER or MetaCyc_GJAH_1589_MONOMER or MetaCyc_GJAH_1957_MONOMER or MetaCyc_GJAH_2204_MONOMER or MetaCyc_GJAH_2614_MONOMER or MetaCyc_GJAH_2925_MONOMER or MetaCyc_GJAH_3855_MONOMER or MetaCyc_GJAH_3856_MONOMER or MetaCyc_GJAH_2997_MONOMER or MetaCyc_GJAH_2998_MONOMER or MetaCyc_GJAH_403_MONOMER or MetaCyc_GJAH_1709_MONOMER or MetaCyc_GJAH_198_MONOMER

520. MNXR61807_i, EC 3.4.24.-, 3.4.24.55, 3.4.24.76, 3.4.24.77
   H2O + protein polypeptide chain ⇌ a peptide  (intracellular)
   Genes: MetaCyc_GJAH_888_MONOMER or MetaCyc_GJAH_1168_MONOMER or MetaCyc_GJAH_1589_MONOMER or MetaCyc_GJAH_1957_MONOMER or MetaCyc_GJAH_2204_MONOMER or MetaCyc_GJAH_2614_MONOMER or MetaCyc_GJAH_2925_MONOMER or MetaCyc_GJAH_3855_MONOMER or MetaCyc_GJAH_3856_MONOMER

521. MNXR61756_i, EC 3.4.14.2, 3.4.14.4, 3.4.15.1, 3.4.15.4, 3.4.15.5
   H2O + oligopeptide ⇌ a peptide + dipeptide  (intracellular)
   Genes: MetaCyc_GJAH_1359_MONOMER

522. MNXR61746_i, EC 3.4.11.4
   H2O + tripeptide ⇌ an L-amino acid + dipeptide  (intracellular)
   Genes: MetaCyc_GJAH_1088_MONOMER or MetaCyc_GJAH_2321_MONOMER

523. MNXR37938_i, EC 3.4.19.-
   aspartate(1-) + an L-amino acid ⇌ β-aspartyl dipeptide + H2O  (intracellular)
   Genes: MetaCyc_GJAH_3979_MONOMER

524. MNXR61958_i, EC 2.3.2.2
   5-L-glutamyl amino acid + a peptide ⇌ a (5-L-glutamyl)-L-peptide + an L-amino acid  (intracellular)
   Genes: MetaCyc_GJAH_3170_MONOMER

525. MNXR61741_i, EC 3.4.11.-, 3.4.11.13, 3.4.11.22, 3.4.11.23
   H2O + protein polypeptide chain ⇌ an L-amino acid + a peptide  (intracellular)
   Genes: MetaCyc_GJAH_1237_MONOMER

526. MNXR61739_i, EC 3.4.11.1, 3.4.11.14, 3.4.11.16, 3.4.11.9, 3.4.16.5, 3.4.17.1, 3.4.17.18, 3.4.17.19
   H2O + a peptide ⇌ an L-amino acid + a peptide  (intracellular)
   Genes: MetaCyc_GJAH_1237_MONOMER or MetaCyc_GJAH_3946_MONOMER or MetaCyc_GJAH_2665_MONOMER

527. MNXR61783_i, EC 3.4.21.83, 3.4.24.16, 3.4.24.70
   oligopeptide ⇌ a peptide  (intracellular)
   Genes: MetaCyc_GJAH_3215_MONOMER or MetaCyc_GJAH_888_MONOMER or MetaCyc_GJAH_1168_MONOMER or MetaCyc_GJAH_1589_MONOMER or MetaCyc_GJAH_1957_MONOMER or MetaCyc_GJAH_2204_MONOMER or MetaCyc_GJAH_2614_MONOMER or MetaCyc_GJAH_2925_MONOMER or MetaCyc_GJAH_3855_MONOMER or MetaCyc_GJAH_3856_MONOMER or MetaCyc_GJAH_1726_MONOMER

528. MNXR61809_i, EC 3.4.24.57
   H2O + a O-sialoglycoprotein ⇌ a peptide  (intracellular)
   Genes: MetaCyc_GJAH_2818_MONOMER

529. MNXR61806_i, EC 3.4.24.32, 3.5.1.28
   H2O + peptidoglycan ⇌ N-acetylmuramate + a peptide  (intracellular)
   Genes: MetaCyc_GJAH_810_MONOMER or MetaCyc_GJAH_2255_MONOMER or MetaCyc_GJAH_2610_MONOMER or MetaCyc_GJAH_3850_MONOMER

530. MNXR61801_i, EC 3.4.23.43
   a cleaved type IV prepillin + a peptide ⇌ a type IV prepillin  (intracellular)
   Genes: MetaCyc_GJAH_133_MONOMER or MetaCyc_GJAH_303_MONOMER or MetaCyc_GJAH_2616_MONOMER or MetaCyc_GJAH_2617_MONOMER or MetaCyc_GJAH_2618_MONOMER

531. MNXR63864_i, EC 3.4.11.-
   protein polypeptide chain ⇌ a peptide + L-argininium(1+)  (intracellular)
   Genes: MetaCyc_GJAH_2565_MONOMER

532. 2'-Deoxyribonucleoside diphosphate:oxidized-thioredoxin 2'-oxidoreductase, EC 1.17.4.1
   thioredoxin + ribonucleoside diphosphate ⇌ thioredoxin disulfide + H2O + 2'-deoxyribonucleoside diphosphate  (intracellular)
   Genes: MetaCyc_GJAH_2076_MONOMER or MetaCyc_GJAH_2077_MONOMER or MetaCyc_GJAH_2446_MONOMER or MetaCyc_GJAH_2447_MONOMER

533. 2'-Deoxyribonucleoside triphosphate:oxydized-thioredoxin 2'-oxidoreductase, EC 1.17.4.2
   thioredoxin + ribonucleoside triphosphate ⇌ thioredoxin disulfide + H2O + 2'-deoxyribonucleoside triphosphate  (intracellular)
   Genes: MetaCyc_GJAH_3924_MONOMER

534. Deoxynucleoside triphosphate:DNA deoxynucleotidyltransferase, EC 2.7.7.31, 2.7.7.49, 2.7.7.7
   2'-deoxyribonucleoside triphosphate + DNA ⇌ diphosphate(3-) + DNA  (intracellular)
   Genes: MetaCyc_GJAH_85_MONOMER or MetaCyc_GJAH_221_MONOMER or MetaCyc_GJAH_252_MONOMER or MetaCyc_GJAH_434_MONOMER or MetaCyc_GJAH_558_MONOMER or MetaCyc_GJAH_1063_MONOMER or MetaCyc_GJAH_3417_MONOMER or MetaCyc_GJAH_3561_MONOMER or MetaCyc_GJAH_3945_MONOMER or MetaCyc_GJAH_1723_MONOMER

535. MNXR36914_i, EC 3.2.2.23
   DNA + 2,6-diamino-5-formamido-4-hydroxypyrimidine ⇌ a DNA containing ring-opened 7-methylguanine + H2O  (intracellular)
   Genes: MetaCyc_GJAH_3333_MONOMER

536. MNXR61738_i, EC 3.2.2.21
   DNA + an alkylated nucleobase ⇌ an alkylated DNA + H2O  (intracellular)
   Genes: MetaCyc_GJAH_3265_MONOMER or MetaCyc_GJAH_1949_MONOMER

537. MNXR61634_i, EC 3.1.11.1
   H2O + DNA ⇌ DNA + a nucleoside monophosphate  (intracellular)
   Genes: MetaCyc_GJAH_1901_MONOMER

538. RXN0-7023
   RNase R degradation substrate RNA: + H2O ⇌ a nucleoside monophosphate + a diribonucleotide:  (intracellular)
   Genes: MetaCyc_GJAH_3860_MONOMER

539. MNXR61639_i, EC 3.1.13.3
   H2O + oligonucleotide ⇌ a nucleoside monophosphate  (intracellular)
   Genes: MetaCyc_GJAH_3844_MONOMER

540. MNXR61637_i, EC 3.1.11.6
   H2O + single-stranded DNA ⇌ a single-stranded oligodeoxyribonucleotide + a nucleoside monophosphate  (intracellular)
   Genes: MetaCyc_GJAH_2299_MONOMER

541. MNXR36848_i, EC 3.1.13.1
   a nucleoside monophosphate ⇌ RNase II degradation substrate mRNA  (intracellular)
   Genes: MetaCyc_GJAH_1278_MONOMER or MetaCyc_GJAH_1574_MONOMER or MetaCyc_GJAH_3009_MONOMER

542. MNXR37998_i, EC 3.1.13.1
   a tRNA precursor with a 5' extension and a long 3' trailer ⇌ a tRNA precursor with a 5' extension and a short 3' extension + a nucleoside monophosphate  (intracellular)
   Genes: MetaCyc_GJAH_1278_MONOMER or MetaCyc_GJAH_1574_MONOMER or MetaCyc_GJAH_3009_MONOMER